# Biosynthesis of cofactors - Roseimaritima multifibrata (part 2 of 2)
KEGG pathway rml01240
Organism: Roseimaritima multifibrata (Prokaryotes > Bacteria > Planctomycetota > Roseimaritima)
Genes are placed on KEGG's reference pathway by orthology. The organism may not use every step.

[Menaquinone biosynthesis, futalosine pathway (module M00930, partly present)]
(1) Chorismate => 3-[(1-Carboxyvinyl)oxy]benzoate. Chorismate <=> 3-[(1-Carboxyvinyl)oxy]benzoate + H2O (R10666, EC 4.2.1.151). Catalysed by chorismate dehydratase: mqnA (FF011L_03930).
(2) 3-[(1-Carboxyvinyl)oxy]benzoate => 6-Amino-6-deoxyfutalosine. S-Adenosyl-L-methionine + 3-[(1-Carboxyvinyl)oxy]benzoate + H2O <=> 6-Amino-6-deoxyfutalosine + L-Methionine + HCO3- (R10667, EC 2.5.1.120). Catalysed by aminodeoxyfutalosine synthase: mqnE_2 (FF011L_21890).
(3) 6-Amino-6-deoxyfutalosine => Futalosine. 6-Amino-6-deoxyfutalosine + H2O <=> Futalosine + Ammonia (R10695, EC 3.5.4.40). Catalysed by aminodeoxyfutalosine deaminase: FF011L_23210.
(4) Futalosine => Dehypoxanthine futalosine. Reaction R08587. No gene is listed for this step.
(5) Dehypoxanthine futalosine => Cyclic dehypoxanthine futalosine. Dehypoxanthine futalosine + S-Adenosyl-L-methionine <=> Cyclic dehypoxanthine futalosine + 5'-Deoxyadenosine + L-Methionine (R08588, EC 1.21.98.1). Catalysed by cyclic dehypoxanthinyl futalosine synthase: mqnE_1 (FF011L_03920).
(6) Cyclic dehypoxanthine futalosine => 1,4-Dihydroxy-6-naphthoate. Cyclic dehypoxanthine futalosine <=> 1,4-Dihydroxy-6-naphthoate + Glycerone (R08589, EC 4.1.99.29). Catalysed by 5,8-dihydroxy-2-naphthoate synthase: mqnD (FF011L_19570).

[C1-unit interconversion, prokaryotes (module M00140, partly present)]
(1) Tetrahydrofolate => 5,10-Methylenetetrahydrofolate. 5,10-Methylenetetrahydrofolate + Glycine + H2O <=> Tetrahydrofolate + L-Serine (R00945, EC 2.1.2.1). Catalysed by glycine hydroxymethyltransferase: glyA (FF011L_00080).
(2) 5,10-Methylenetetrahydrofolate <=> 5,10-Methenyltetrahydrofolate. 5,10-Methylenetetrahydrofolate + NADP+ <=> 5,10-Methenyltetrahydrofolate + NADPH (R01220, EC 1.5.1.5). Catalysed by methylenetetrahydrofolate/methylenetetrahydromethanopterin dehydrogenase (NADP+): mtdA (FF011L_55010); methylenetetrahydrofolate dehydrogenase (NADP+) / methenyltetrahydrofolate cyclohydrolase: folD (FF011L_40670).
(3) 5,10-Methenyltetrahydrofolate <=> 10-Formyltetrahydrofolate. 5,10-Methenyltetrahydrofolate + H2O <=> 10-Formyltetrahydrofolate + H+ (R01655, EC 3.5.4.9). Catalysed by methylenetetrahydrofolate dehydrogenase (NADP+) / methenyltetrahydrofolate cyclohydrolase: folD.
(4) 10-Formyltetrahydrofolate => Tetrahydrofolate. Reaction R00943. No gene is listed for this step.

[Coenzyme A biosynthesis, pantothenate => CoA (module M00120, partly present)]
(1) Pantothenate => D-4'-Phosphopantothenate. ATP + Pantothenate <=> ADP + D-4'-Phosphopantothenate (R03018, EC 2.7.1.33). Catalysed by type III pantothenate kinase: coaX (FF011L_36860).
(2) D-4'-Phosphopantothenate => (R)-4'-Phosphopantothenoyl-L-cysteine. Reaction R04230 or R04231. No gene is listed for this step.
(3) (R)-4'-Phosphopantothenoyl-L-cysteine => Pantetheine 4'-phosphate. Reaction R03269. No gene is listed for this step.
(4) Pantetheine 4'-phosphate => Dephospho-CoA. ATP + Pantetheine 4'-phosphate <=> Diphosphate + Dephospho-CoA (R03035, EC 2.7.7.3). Catalysed by pantetheine-phosphate adenylyltransferase: coaD (FF011L_54630).
(5) Dephospho-CoA => CoA. ATP + Dephospho-CoA <=> ADP + CoA (R00130, EC 2.7.1.24). Catalysed by dephospho-CoA kinase: coaE (FF011L_21000).

[Methanofuran biosynthesis (module M00935, partly present)]
(1) D-Glyceraldehyde 3-phosphate => (5-Formylfuran-3-yl)methyl phosphate. (5-Formylfuran-3-yl)methyl phosphate + Orthophosphate + 2 H2O <=> 2 D-Glyceraldehyde 3-phosphate (R10935, EC 4.2.3.153). Catalysed by (5-formylfuran-3-yl)methyl phosphate synthase: FF011L_10800.
(2) (5-Formylfuran-3-yl)methyl phosphate => [5-(Aminomethyl)furan-3-yl]methyl phosphate. Reaction R11038. No gene is listed for this step.
(3) [5-(Aminomethyl)furan-3-yl]methyl phosphate => [5-(Aminomethyl)furan-3-yl]methyl diphosphate. Reaction R11039. No gene is listed for this step.
(4) New starting compound: L-Tyrosine => Tyramine. Reaction R00736. No gene is listed for this step.
(5) Tyramine => gamma-Glutamyltyramine. ATP + Tyramine + L-Glutamate <=> ADP + Orthophosphate + gamma-Glutamyltyramine (R10902, EC 6.3.4.24). Catalysed by tyramine---L-glutamate ligase: FF011L_17930.
(6) [5-(Aminomethyl)furan-3-yl]methyl diphosphate + gamma-Glutamyltyramine => (4-{4-[2-(gamma-L-Glutamylamino)ethyl]phenoxymethyl}furan-2-yl)methanamine. [5-(Aminomethyl)furan-3-yl]methyl diphosphate + gamma-Glutamyltyramine <=> (4-{4-[2-(gamma-L-Glutamylamino)ethyl]phenoxymethyl}furan-2-yl)methanamine + Diphosphate (R11040, EC 2.5.1.131). Catalysed by (4-(4-[2-(gamma-L-glutamylamino)ethyl]phenoxymethyl)furan-2-yl)methanamine synthase: FF011L_17940.

[Lipoic acid biosynthesis, plants and bacteria, octanoyl-ACP => dihydrolipoyl-E2/H (module M00881, partly present)]
(1) Octanoyl-[acp] => [Lipoyl-carrier protein E2]-N6-octanoyl-L-lysine. Reaction R12427. No gene is listed for this step.
(2) [Lipoyl-carrier protein E2]-N6-octanoyl-L-lysine => Enzyme N6-(dihydrolipoyl)lysine. [Lipoyl-carrier protein E2]-N6-octanoyl-L-lysine + [Fe-S] cluster scaffold protein carrying a [4Fe-4S]2+ cluster + 2 S-Adenosyl-L-methionine + 2 Reduced [2Fe-2S] ferredoxin + 8 H+ <=> Enzyme N6-(dihydrolipoyl)lysine + [Fe-S] cluster scaffold protein + 2 Hydrogen sulfide + 4 Fe2+ + 2 L-Methionine + 2 5'-Deoxyadenosine + 2 Oxidized [2Fe-2S] ferredoxin (R12423, EC 2.8.1.8). Catalysed by lipoyl synthase: lipA (FF011L_06460).
(3) From the substrate of step 1: Octanoyl-[acp] => [Glycine cleavage system H]-N6-octanoyl-L-lysine. Reaction R12428. No gene is listed for this step.
(4) [Glycine cleavage system H]-N6-octanoyl-L-lysine => Dihydrolipoylprotein. [Glycine cleavage system H]-N6-octanoyl-L-lysine + [Fe-S] cluster scaffold protein carrying a [4Fe-4S]2+ cluster + 2 S-Adenosyl-L-methionine + 2 Reduced [2Fe-2S] ferredoxin + 8 H+ <=> Dihydrolipoylprotein + [Fe-S] cluster scaffold protein + 2 Hydrogen sulfide + 4 Fe2+ + 2 L-Methionine + 2 5'-Deoxyadenosine + 2 Oxidized [2Fe-2S] ferredoxin (R12424, EC 2.8.1.8). Catalysed by lipoyl synthase: lipA.

[Further reactions]
Uroporphyrinogen III => Precorrin 2. 2 S-Adenosyl-L-methionine + Uroporphyrinogen III <=> 2 S-Adenosyl-L-homocysteine + Precorrin 2 (R03194, EC 2.1.1.107). Catalysed by uroporphyrinogen III methyltransferase / synthase: nasF.
Sirohydrochlorin => Cobalt-sirohydrochlorin. Sirohydrochlorin + Cobalt ion <=> Cobalt-sirohydrochlorin + 2 H+ (R05807, EC 4.99.1.3). Catalysed by sirohydrochlorin cobaltochelatase: cbiX (FF011L_39880).
Cobalt-precorrin 4 => Cobalt-precorrin 5A. Cobalt-precorrin 4 + S-Adenosyl-L-methionine <=> Cobalt-precorrin 5A + S-Adenosyl-L-homocysteine (R05810, EC 2.1.1.271). Catalysed by precorrin-4/cobalt-precorrin-4 C11-methyltransferase: cbiF (FF011L_53370).
Cobalt-dihydro-precorrin 6 => Cobalt-precorrin 7. Cobalt-dihydro-precorrin 6 + S-Adenosyl-L-methionine <=> Cobalt-precorrin 7 + S-Adenosyl-L-homocysteine + CO2 (R07774, EC 2.1.1.196). Catalysed by precorrin-6B C5,15-methyltransferase / cobalt-precorrin-6B C5,C15-methyltransferase: cobL (FF011L_12900).
Cobalt-precorrin 7 => Cobalt-precorrin 8. Cobalt-precorrin 7 + S-Adenosyl-L-methionine <=> Cobalt-precorrin 8 + S-Adenosyl-L-homocysteine (R07775, EC 2.1.1.289). Catalysed by precorrin-6B C5,15-methyltransferase / cobalt-precorrin-6B C5,C15-methyltransferase: cobL.
Precorrin 4 => Precorrin 5. S-Adenosyl-L-methionine + Precorrin 4 <=> S-Adenosyl-L-homocysteine + Precorrin 5 (R05181, EC 2.1.1.133). Catalysed by precorrin-4/cobalt-precorrin-4 C11-methyltransferase: cbiF.
Precorrin 6Y => Precorrin 8X. 2 S-Adenosyl-L-methionine + Precorrin 6Y <=> 2 S-Adenosyl-L-homocysteine + Precorrin 8X + CO2 (R05149, EC 2.1.1.132). Catalysed by precorrin-6B C5,15-methyltransferase / cobalt-precorrin-6B C5,C15-methyltransferase: cobL.
Hydrogenobyrinate a,c diamide => Cob(II)yrinate a,c diamide. Hydrogenobyrinate a,c diamide + Cobalt ion + ATP + H2O <=> Cob(II)yrinate a,c diamide + Orthophosphate + ADP + H+ (R05227, EC 6.6.1.2). Catalysed by cobaltochelatase CobN: cobN (FF011L_52920).
Demethylmenaquinol => Menaquinol. Demethylmenaquinol + S-Adenosyl-L-methionine <=> Menaquinol + S-Adenosyl-L-homocysteine (R09736, EC 2.1.1.163). Catalysed by demethylmenaquinone methyltransferase / 2-methoxy-6-polyprenyl-1,4-benzoquinol methylase: ubiE_2 (FF011L_21920), FF011L_55390.
4-Hydroxybenzoate + all-trans-Polyprenyl diphosphate => 4-Hydroxy-3-polyprenylbenzoate. all-trans-Polyprenyl diphosphate + 4-Hydroxybenzoate <=> 4-Hydroxy-3-polyprenylbenzoate + Diphosphate (R05000, EC 2.5.1.39). Catalysed by 4-hydroxybenzoate polyprenyltransferase: ubiA (FF011L_21900).
4-Hydroxy-3-polyprenylbenzoate => 2-Polyprenylphenol. 2-Polyprenylphenol + CO2 <=> 4-Hydroxy-3-polyprenylbenzoate (R04985, EC 4.1.1.98). Catalysed by 4-hydroxy-3-polyprenylbenzoate decarboxylase: FF011L_52390; flavin prenyltransferase: FF011L_21910.
2-Methoxy-6-all-trans-polyprenyl-1,4-benzoquinol => 5-Methoxy-2-methyl-3-(all-trans-polyprenyl)benzene-1,4-diol. S-Adenosyl-L-methionine + 2-Methoxy-6-all-trans-polyprenyl-1,4-benzoquinol <=> S-Adenosyl-L-homocysteine + 5-Methoxy-2-methyl-3-(all-trans-polyprenyl)benzene-1,4-diol (R09737, EC 2.1.1.201). Catalysed by demethylmenaquinone methyltransferase / 2-methoxy-6-polyprenyl-1,4-benzoquinol methylase: ubiE_2, FF011L_55390.
Cob(II)yrinate a,c diamide => Adenosyl cobyrinate a,c diamide. 2 ATP + 2 Cob(II)yrinate a,c diamide + [Reduced NADPH---hemoprotein reductase] <=> 2 Triphosphate + 2 Adenosyl cobyrinate a,c diamide + [Oxidized NADPH---hemoprotein reductase] (R12184, EC 2.5.1.17). Catalysed by cob(I)alamin adenosyltransferase: yvqK (FF011L_46830).
D-Fructose 6-phosphate => D-Mannose 6-phosphate. D-Mannose 6-phosphate <=> D-Fructose 6-phosphate (R00772, EC 5.3.1.8). Catalysed by mannose-6-phosphate isomerase: yvyI (FF011L_08400).
6-(Hydroxymethyl)-7,8-dihydropterin => Dihydropteroate. 6-(Hydroxymethyl)-7,8-dihydropterin + 4-Aminobenzoate <=> Dihydropteroate + H2O (R03066, EC 2.5.1.15). Catalysed by dihydropteroate synthase: folP (FF011L_10300).
6-Hydroxymethyl-7,8-dihydropterin diphosphate => Dihydropteroate. 6-Hydroxymethyl-7,8-dihydropterin diphosphate + 4-Aminobenzoate <=> Diphosphate + Dihydropteroate (R03067, EC 2.5.1.15). Catalysed by dihydropteroate synthase: folP.
Dihydropteroate => Dihydrofolate. ATP + Dihydropteroate + L-Glutamate <=> ADP + Orthophosphate + Dihydrofolate (R02237, EC 6.3.2.12, 6.3.2.17). Catalysed by dihydrofolate synthase / folylpolyglutamate synthase: FF011L_11200.
Dihydrofolate <=> Tetrahydrofolate. Tetrahydrofolate + NAD+ <=> Dihydrofolate + NADH + H+ (R00936, EC 1.5.1.3). Catalysed by dihydrofolate reductase: dhfrIII (FF011L_37070).
Dihydrofolate <=> Tetrahydrofolate. Tetrahydrofolate + NADP+ <=> Dihydrofolate + NADPH + H+ (R00939, EC 1.5.1.3). Catalysed by dihydrofolate reductase: dhfrIII.
UDP-glucose => UDP-glucuronate. UDP-glucose + H2O + 2 NAD+ <=> UDP-glucuronate + 2 NADH + 2 H+ (R00286, EC 1.1.1.22). Catalysed by UDPglucose 6-dehydrogenase: tuaD (FF011L_55230).
L-Gulonate => L-Gulono-1,4-lactone. L-Gulono-1,4-lactone + H2O <=> L-Gulonate (R02933, EC 3.1.1.17). Catalysed by gluconolactonase: gnl_1 (FF011L_00110), gnl_3 (FF011L_40530).
2-Oxo-3-hydroxy-4-phosphobutanoate <=> O-Phospho-4-hydroxy-L-threonine. O-Phospho-4-hydroxy-L-threonine + 2-Oxoglutarate <=> 2-Oxo-3-hydroxy-4-phosphobutanoate + L-Glutamate (R05085, EC 2.6.1.52). Catalysed by phosphoserine aminotransferase: serC (FF011L_45760).
3-Amino-2-oxopropyl phosphate => Pyridoxine phosphate. 3-Amino-2-oxopropyl phosphate + 1-Deoxy-D-xylulose 5-phosphate <=> Pyridoxine phosphate + Orthophosphate + 2 H2O (R05838, EC 2.6.99.2). Catalysed by pyridoxine 5-phosphate synthase: pdxJ (FF011L_07520).
Pyridoxine phosphate => Pyridoxal phosphate. Pyridoxine phosphate + Oxygen <=> Hydrogen peroxide + Pyridoxal phosphate (R00278, EC 1.4.3.5). Catalysed by pyridoxamine 5'-phosphate oxidase: pdxH (FF011L_47910).
(2R)-O-Phospho-3-sulfolactate => (2R)-3-Sulfolactate. (2R)-O-Phospho-3-sulfolactate + H2O <=> (2R)-3-Sulfolactate + Orthophosphate (R05789, EC 3.1.3.71). Catalysed by 2-phosphosulfolactate phosphatase: comB (FF011L_24990).
3-Aminopropanal => beta-Alanine. 3-Aminopropanal + NAD+ + H2O <=> beta-Alanine + NADH + H+ (R00904, EC 1.2.1.3). Catalysed by aldehyde dehydrogenase (NAD+): feaB (FF011L_37840), puuC (FF011L_42840).
8-Amino-7-(carboxyamino)nonanoate => Dethiobiotin. 8-Amino-7-(carboxyamino)nonanoate + ATP <=> Dethiobiotin + ADP + Orthophosphate (R12934, EC 6.3.3.3). Catalysed by dethiobiotin synthetase: bioD1.
gamma-L-Glutamyl-L-cysteine => Glutathione. ATP + gamma-L-Glutamyl-L-cysteine + Glycine <=> ADP + Orthophosphate + Glutathione (R00497, EC 6.3.2.3). Catalysed by glutathione synthase: gshB (FF011L_32820).
7,8-Dihydroneopterin 3'-triphosphate => 7,8-Dihydroneopterin. 7,8-Dihydroneopterin 3'-triphosphate + 3 H2O <=> 7,8-Dihydroneopterin + 3 Orthophosphate (R04620, EC 3.1.3.1). Catalysed by alkaline phosphatase D: phoD_1 (FF011L_05080), phoD_2 (FF011L_07110), phoD_3 (FF011L_30550), FF011L_43390.
Chorismate => 4-Amino-4-deoxychorismate. Chorismate + L-Glutamine <=> 4-Amino-4-deoxychorismate + L-Glutamate (R01716, EC 2.6.1.85). Catalysed by para-aminobenzoate synthetase component I: pabB_1 (FF011L_21980).
Phylloquinone => Phylloquinol. Phylloquinone + NADH + H+ <=> Phylloquinol + NAD+ (R03816, EC 1.6.5.2). Catalysed by NAD(P)H dehydrogenase (quinone): qorB (FF011L_34130).
Heme => Heme O. Heme + H2O + trans,trans-Farnesyl diphosphate <=> Heme O + Diphosphate (R07411, EC 2.5.1.141). Catalysed by heme o synthase: ctaB1 (FF011L_49670).
Heme O => Heme A. Heme O + H2O + 2 Acceptor <=> Heme A + 2 Reduced acceptor (R07412, EC 1.17.99.9). Catalysed by heme a synthase: ctaA (FF011L_49680).
GTP => 7,8-Dihydroneopterin 3'-triphosphate. GTP + H2O <=> 7,8-Dihydroneopterin 3'-triphosphate + Formate (R00424, EC 3.5.4.16). Catalysed by GTP cyclohydrolase IA: folE (FF011L_54220).
7,8-Dihydroneopterin 3'-triphosphate => 6-Pyruvoyltetrahydropterin. 7,8-Dihydroneopterin 3'-triphosphate <=> 6-Pyruvoyltetrahydropterin + Triphosphate (R04286, EC 4.2.3.12). Catalysed by 6-pyruvoyltetrahydropterin/6-carboxytetrahydropterin synthase: queD_1 (FF011L_08070), queD_2 (FF011L_29480).
4-Methyl-5-(2-phosphooxyethyl)thiazole + 4-Amino-5-hydroxymethyl-2-methylpyrimidine diphosphate => Thiamin monophosphate. 4-Amino-5-hydroxymethyl-2-methylpyrimidine diphosphate + 4-Methyl-5-(2-phosphooxyethyl)thiazole <=> Diphosphate + Thiamin monophosphate (R03223, EC 2.5.1.3). Catalysed by thiamine-phosphate pyrophosphorylase: thiE.
Menaquinone => Menaquinol. Menaquinone + H+ + NADH <=> Menaquinol + NAD+ (R02964, EC 1.6.5.2). Catalysed by NAD(P)H dehydrogenase (quinone): qorB.
NAD+ => NADP+. ATP + NAD+ <=> ADP + NADP+ (R00104, EC 2.7.1.23). Catalysed by NAD+ kinase: ppnK (FF011L_14200).
Dihydrofolate <=> Folate. Dihydrofolate + NAD+ <=> Folate + NADH + H+ (R02235, EC 1.5.1.3). Catalysed by dihydrofolate reductase: dhfrIII.
Folate => Tetrahydrofolate. Tetrahydrofolate + 2 NAD+ <=> Folate + 2 NADH + 2 H+ (R00937, EC 1.5.1.3). Catalysed by dihydrofolate reductase: dhfrIII.
Tetrahydrofolate <=> THF-L-glutamate. ATP + Tetrahydrofolate + L-Glutamate <=> ADP + Orthophosphate + THF-L-glutamate (R00942, EC 6.3.2.17). Catalysed by dihydrofolate synthase / folylpolyglutamate synthase: FF011L_11200.
Folate => Tetrahydrofolate. Tetrahydrofolate + 2 NADP+ <=> Folate + 2 NADPH + 2 H+ (R00940, EC 1.5.1.3). Catalysed by dihydrofolate reductase: dhfrIII.
Dihydrofolate <=> Folate. Dihydrofolate + NADP+ <=> Folate + NADPH + H+ (R02236, EC 1.5.1.3). Catalysed by dihydrofolate reductase: dhfrIII.
UDP-glucuronate <=> UDP-D-galacturonate (R01385, EC 5.1.3.6). Catalysed by UDP-glucuronate 4-epimerase: FF011L_10470.
4-Amino-5-hydroxymethyl-2-methylpyrimidine => 4-Amino-2-methyl-5-(phosphooxymethyl)pyrimidine. ATP + 4-Amino-5-hydroxymethyl-2-methylpyrimidine <=> ADP + 4-Amino-2-methyl-5-(phosphooxymethyl)pyrimidine (R03471, EC 2.7.1.49). Catalysed by hydroxymethylpyrimidine/phosphomethylpyrimidine kinase: thiD.
Enzyme N6-(dihydrolipoyl)lysine <=> Enzyme N6-(lipoyl)lysine. Enzyme N6-(dihydrolipoyl)lysine + NAD+ <=> Enzyme N6-(lipoyl)lysine + NADH + H+ (R07618, EC 1.8.1.4). Catalysed by dihydrolipoyl dehydrogenase: lpdA (FF011L_36060), lpd (FF011L_52670).
L-Methionine => S-Adenosyl-L-methionine. Orthophosphate + Diphosphate + S-Adenosyl-L-methionine <=> ATP + L-Methionine + H2O (R00177, EC 2.5.1.6). Catalysed by S-adenosylmethionine synthetase: metK (FF011L_28830).
Cob(I)alamin => Cobamide coenzyme. ATP + Cob(I)alamin <=> Triphosphate + Cobamide coenzyme (R01492, EC 2.5.1.17). Catalysed by cob(I)alamin adenosyltransferase: yvqK.
Biopterin => Tetrahydrobiopterin. Tetrahydrobiopterin + 2 NADP+ <=> Biopterin + 2 NADPH + 2 H+ (R01812, EC 1.5.1.33). Catalysed by pteridine reductase: ycdF_3 (FF011L_52380).
L-Cysteine => [Enzyme]-S-sulfanylcysteine. [Enzyme]-cysteine + L-Cysteine <=> [Enzyme]-S-sulfanylcysteine + L-Alanine (R07460, EC 2.8.1.7). Catalysed by cysteine desulfurase: iscS_1 (FF011L_07510), iscS_2 (FF011L_17980), nifS (FF011L_55550).
Octanoic acid => [Lipoyl-carrier protein E2]-N6-octanoyl-L-lysine. ATP + Octanoic acid + Lipoyl-carrier protein E2 <=> [Lipoyl-carrier protein E2]-N6-octanoyl-L-lysine + AMP + Diphosphate (R12429, EC 6.3.1.20). Catalysed by lipoate---protein ligase: lplA (FF011L_01260), lipM (FF011L_50850).
Biopterin => 7,8-Dihydrobiopterin. 7,8-Dihydrobiopterin + NADP+ <=> Biopterin + NADPH + H+ (R12644, EC 1.5.1.33). Catalysed by pteridine reductase: ycdF_3.
7,8-Dihydrobiopterin => Tetrahydrobiopterin. Tetrahydrobiopterin + NADP+ <=> 7,8-Dihydrobiopterin + NADPH + H+ (R11765, EC 1.5.1.3, 1.5.1.33). Catalysed by dihydrofolate reductase: dhfrIII; pteridine reductase: ycdF_3.
THF-polyglutamate <=> THF-polyglutamate. ATP + THF-polyglutamate(n) + L-Glutamate <=> ADP + Orthophosphate + THF-polyglutamate(n+1) (R04241, EC 6.3.2.17). Catalysed by dihydrofolate synthase / folylpolyglutamate synthase: FF011L_11200.

[Modules complete in this genome]
Adenine ribonucleotide biosynthesis, IMP => ADP,ATP (M00049)
Pyrimidine ribonucleotide biosynthesis, UMP => UDP/UTP,CDP/CTP (M00052)
NAD biosynthesis, aspartate => quinolinate => NAD (M00115)
Pantothenate biosynthesis, valine/L-aspartate => pantothenate (M00119)
Biotin biosynthesis, pimeloyl-ACP/CoA => biotin (M00123)
Molybdenum cofactor biosynthesis, GTP => molybdenum cofactor (M00880)
Heme biosynthesis, bacteria, glutamyl-tRNA => coproporphyrin III => heme (M00926)
